fucose degradation in an organism or community that the file does not name
Subsystem of BT (cumbof/muODE), a genome-scale metabolic model of an organism or community that the file does not name. It holds 3 reactions and 8 genes.

1. L-fucose aldose-ketose-isomerase (rxn02263_c0), EC 5.3.1.25
   L-Fucose <=> L-Fuculose  (cytosol)
   Genes: CP092641_1_4004
   KEGG R03163; MetaNetX MNXR107994

2. ATP:L-fuculose 1-phosphotransferase (rxn02319_c0), EC 2.7.1.51
   ATP + L-Fuculose => H+ + ADP + L-Fuculose1-phosphate  (cytosol)
   Genes: CP092641_1_1658 or CP092641_1_2330 or CP092641_1_3060 or CP092641_1_4006
   KEGG R03241; MetaNetX MNXR99469

3. L-Fuculose-1-phosphate lactaldehyde-lyase (rxn01620_c0), EC 4.1.2.17
   L-Fuculose1-phosphate <=> Glycerone-phosphate + L-Lactaldehyde  (cytosol)
   Genes: CP092641_1_1504 or CP092641_1_4005 or CP092641_1_4008
   KEGG R02262; MetaNetX MNXR99470

Genes: CP092641_1_1504, CP092641_1_4005, CP092641_1_4008, CP092641_1_4004, CP092641_1_1658, CP092641_1_2330, CP092641_1_3060, CP092641_1_4006